AGORA2 Helicobacter pylori India7: Propanoate metabolism
Organism: Helicobacter pylori India7
8 reactions and 12 genes.
Reactions are grouped by the subsystem they have in other AGORA2 strains.

- ATP + H+ + Isobutyrate, 2-Methylpropanoate ⇌ 2-Methylpropanoyl phosphate + ADP in the cytoplasm. ATP:branched-chain-fatty-acid 1-phosphotransferase, encoded by WP_000909671.1.
- H2O + (S)-methylmalonyl-CoA(5-) ⇌ Methylmalonate + CoA + H+ in the cytoplasm. (S)-Methylmalonyl-CoA hydrolase, encoded by HPIN_RS04335.
- CoA + 3-oxopropanoate + NADP+ ⇌ H+ + Malonyl-CoA + NADPH in the cytoplasm. 3-Oxopropanoate:NADP+ oxidoreductase (decarboxylating, CoA-acetylating), encoded by HPIN_RS05980 or WP_000860945.1.
- Malonyl-CoA + Pyruvate ⇌ Acetyl-CoA + Oxaloacetate in the cytoplasm. Malonyl CoA pyruvate carboxytransferase, encoded by HPIN_RS01645 or WP_001124556.1.
- (S)-methylmalonyl-CoA(5-) + Pyruvate ⇌ Oxaloacetate + Propanoyl-CoA in the cytoplasm. S 2 Methyl 3 oxopropanoyl CoA pyruvate carboxyltransferase, encoded by WP_001124556.1 or HPIN_RS01645.
- phosphate + Propanoyl-CoA → CoA + Propanoyl phosphate in the cytoplasm. Phosphate acetyltransferase (EC 2.3.1.8), encoded by WP_014536154.1 or HPIN_RS04410.
- ADP + Propanoyl phosphate ⇌ ATP + Propionate in the cytoplasm. Propionate kinase (EC 2.7.2.1), encoded by WP_000404832.1 or HPIN_RS04405.
- ATP + CoA + Propionate → ADP + phosphate + Propanoyl-CoA in the cytoplasm. Acetate Coenzyme A Ligase (ADP-Forming) (EC 6.2.1.13), encoded by unknown gene and (WP_001175395.1 or HPIN_RS01845).

Genes: WP_001175395.1, HPIN_RS01845, WP_000909671.1, HPIN_RS01645, WP_001124556.1, HPIN_RS04335, HPIN_RS05980, WP_000860945.1, WP_000404832.1, HPIN_RS04405, WP_014536154.1, HPIN_RS04410